Pathway: Metabolic pathways - Streptomyces malaysiensis subsp. malaysiensis DSM 4137 (part 6 of 10)
KEGG pathway smal01100
Organism: Streptomyces malaysiensis subsp. malaysiensis DSM 4137 (Prokaryotes > Bacteria > Actinomycetota > Streptomyces)
Genes are placed on KEGG's reference pathway by orthology. The organism may not use every step.

[Further reactions]
- 2-Hydroxymuconate <=> gamma-Oxalocrotonate (R03966, EC 5.3.2.6). Catalysed by 4-oxalocrotonate tautomerase: SMALA_0545.
- 2-Hydroxymuconate semialdehyde <=> 2-Hydroxy-2,4-pentadienoate. 2-Hydroxy-2,4-pentadienoate + Formate <=> 2-Hydroxymuconate semialdehyde + H2O (R02604, EC 3.7.1.9). Catalysed by 2-hydroxymuconate-semialdehyde hydrolase: SMALA_1217.
- 2-Hydroxy-5-methyl-cis,cis-muconate <=> 2-Oxo-5-methyl-cis-muconate (R05389, EC 5.3.2.6). Catalysed by 4-oxalocrotonate tautomerase: SMALA_0545.
- 2-Hydroxy-5-methyl-cis,cis-muconic semialdehyde <=> 2-Hydroxy-cis-hex-2,4-dienoate. 2-Hydroxy-5-methyl-cis,cis-muconic semialdehyde + H2O <=> Formate + 2-Hydroxy-cis-hex-2,4-dienoate (R05865, EC 3.7.1.9). Catalysed by 2-hydroxymuconate-semialdehyde hydrolase: SMALA_1217.
- 3-Oxo-OPC8-CoA <=> OPC6-CoA. OPC6-CoA + Acetyl-CoA <=> CoA + 3-Oxo-OPC8-CoA (R07891, EC 2.3.1.16). Catalysed by acetyl-CoA acyltransferase: SMALA_5889.
- 3-Oxo-OPC6-CoA <=> OPC4-CoA. OPC4-CoA + Acetyl-CoA <=> CoA + 3-Oxo-OPC6-CoA (R07895, EC 2.3.1.16). Catalysed by acetyl-CoA acyltransferase: SMALA_5889.
- 3-Oxo-OPC4-CoA <=> (+)-7-Isojasmonic acid CoA. (+)-7-Isojasmonic acid CoA + Acetyl-CoA <=> CoA + 3-Oxo-OPC4-CoA (R07899, EC 2.3.1.16). Catalysed by acetyl-CoA acyltransferase: SMALA_5889.
- (2S)-Ethylmalonyl-CoA <=> (2R)-Ethylmalonyl-CoA (R09979, EC 5.1.99.1). Catalysed by methylmalonyl-CoA/ethylmalonyl-CoA epimerase: SMALA_5344.
- (2R)-Ethylmalonyl-CoA <=> (2S)-Methylsuccinyl-CoA (R09292, EC 5.4.99.63). Catalysed by ethylmalonyl-CoA mutase: SMALA_6100.
- D-Erythrose 4-phosphate + Glycerone phosphate <=> Sedoheptulose 1,7-bisphosphate. Sedoheptulose 1,7-bisphosphate <=> Glycerone phosphate + D-Erythrose 4-phosphate (R01829, EC 4.1.2.13). Catalysed by fructose-bisphosphate aldolase, class II: SMALA_4100, SMALA_7176.
- 5'-Methylthioadenosine <=> S-Methyl-5-thio-D-ribose 1-phosphate. 5'-Methylthioadenosine + Orthophosphate <=> Adenine + S-Methyl-5-thio-D-ribose 1-phosphate (R01402, EC 2.4.2.28). Catalysed by 5'-methylthioadenosine phosphorylase: SMALA_4682; purine-nucleoside/S-methyl-5'-thioadenosine phosphorylase / adenosine deaminase: SMALA_2013.
- S-Methyl-5-thio-D-ribose 1-phosphate <=> S-Methyl-5-thio-D-ribulose 1-phosphate (R04420, EC 5.3.1.23). Catalysed by methylthioribose-1-phosphate isomerase: SMALA_3123.
- 1,2-Dihydroxy-5-(methylthio)pent-1-en-3-one <=> 4-Methylthio-2-oxobutanoic acid. 1,2-Dihydroxy-5-(methylthio)pent-1-en-3-one + Oxygen <=> 4-Methylthio-2-oxobutanoic acid + Formate (R07364, EC 1.13.11.54). Catalysed by 1,2-dihydroxy-3-keto-5-methylthiopentene dioxygenase: SMALA_8346.
- Geranylgeranyl diphosphate <=> Prephytoene diphosphate. 2 Geranylgeranyl diphosphate <=> Diphosphate + Prephytoene diphosphate (R02065, EC 2.5.1.32). Catalysed by 15-cis-phytoene synthase: SMALA_0103, SMALA_6342.
- Prephytoene diphosphate <=> 15-cis-Phytoene. Prephytoene diphosphate <=> Diphosphate + 15-cis-Phytoene (R04218, EC 2.5.1.32). Catalysed by 15-cis-phytoene synthase: SMALA_0103, SMALA_6342.
- trans-Anhydromevalonate 5-phosphate <=> Isopentenyl phosphate. trans-Anhydromevalonate 5-phosphate <=> Isopentenyl phosphate + CO2 (R12895, EC 4.1.1.126). Catalysed by flavin prenyltransferase: SMALA_0020, SMALA_4338.
- Chorismate <=> 2-Amino-2-deoxyisochorismate. 2-Amino-2-deoxyisochorismate + L-Glutamate <=> Chorismate + L-Glutamine (R08956, EC 2.6.1.86). Catalysed by 2-amino-4-deoxychorismate synthase: SMALA_2052.
- 5-Methylphenazine-1-carboxylate <=> Pyocyanine. 5-Methylphenazine-1-carboxylate + NADH + Oxygen <=> Pyocyanine + NAD+ + CO2 + H2O (R11346, EC 1.14.13.218). Catalysed by 5-methylphenazine-1-carboxylate 1-monooxygenase: SMALA_0139.
- Dolichyl phosphate D-mannose + [Protein]-L-serine <=> (Man)1 (Ser/Thr)1. Dolichyl phosphate D-mannose + [Protein]-L-serine <=> Dolichyl phosphate + G13027 (R07620, EC 2.4.1.109). Catalysed by dolichyl-phosphate-mannose-protein mannosyltransferase: SMALA_4723.
- Chorismate <=> Isochorismate (R01717, EC 5.4.4.2). Catalysed by isochorismate synthase: SMALA_7639.
- Isochorismate <=> 2-Succinyl-5-enolpyruvyl-6-hydroxy-3-cyclohexene-1-carboxylate. Isochorismate + 2-Oxoglutarate <=> 2-Succinyl-5-enolpyruvyl-6-hydroxy-3-cyclohexene-1-carboxylate + CO2 (R08165, EC 2.2.1.9). Catalysed by 2-succinyl-5-enolpyruvyl-6-hydroxy-3-cyclohexene-1-carboxylate synthase: SMALA_7641.
- (1R,6R)-6-Hydroxy-2-succinylcyclohexa-2,4-diene-1-carboxylate <=> 2-Succinylbenzoate. 2-Succinylbenzoate + H2O <=> (1R,6R)-6-Hydroxy-2-succinylcyclohexa-2,4-diene-1-carboxylate (R04031, EC 4.2.1.113). Catalysed by o-succinylbenzoate synthase: SMALA_7644.
- 2-Succinylbenzoate <=> 2-Succinylbenzoyl-CoA. ATP + 2-Succinylbenzoate + CoA <=> AMP + Diphosphate + 2-Succinylbenzoyl-CoA (R04030, EC 6.2.1.26). Catalysed by o-succinylbenzoate---CoA ligase: SMALA_7645.
- L-2-Aminoadipate 6-semialdehyde <=> L-2-Aminoadipate (R13037). Catalysed by L-aminoadipate-semialdehyde dehydrogenase: SMALA_7669.
- D-Glycerate <=> 2-Phospho-D-glycerate. D-Glycerate + ATP <=> 2-Phospho-D-glycerate + ADP (R08572, EC 2.7.1.165). Catalysed by glycerate 2-kinase: SMALA_6094.
- Pretetramid <=> 6-Methylpretetramide. S-Adenosyl-L-methionine + Pretetramid <=> S-Adenosyl-L-homocysteine + 6-Methylpretetramide (R09189, EC 2.1.1.-). Catalysed by C-methyltransferase: SMALA_6137.
- 6-Methylpretetramide <=> 4-Hydroxy-6-methylpretetramide. 6-Methylpretetramide + NADPH + Oxygen + H+ <=> 4-Hydroxy-6-methylpretetramide + NADP+ + H2O (R05463, EC 1.14.13.232). Catalysed by 6-methylpretetramide 4-monooxygenase: SMALA_2870.
- 2-Phosphoglycolate <=> Glycolate. 2-Phosphoglycolate + H2O <=> Glycolate + Orthophosphate (R01334, EC 3.1.3.18). Catalysed by phosphoglycolate phosphatase: SMALA_3441, SMALA_4025, SMALA_6257, SMALA_8341.
- Glycolate + Oxygen <=> Glyoxylate + Hydrogen peroxide (R00475, EC 1.1.3.15). Catalysed by glycolate dehydrogenase FAD-linked subunit: SMALA_1382, SMALA_2991.
- D-Ribulose 1-phosphate <=> Glycerone phosphate. D-Ribulose 1-phosphate <=> Glycerone phosphate + Glycolaldehyde (R12696, EC 4.1.2.17). Catalysed by L-fuculose-phosphate aldolase: SMALA_1808.
- Demethylmenaquinol <=> Menaquinol. Demethylmenaquinol + S-Adenosyl-L-methionine <=> Menaquinol + S-Adenosyl-L-homocysteine (R09736, EC 2.1.1.163). Catalysed by demethylmenaquinone methyltransferase / 2-methoxy-6-polyprenyl-1,4-benzoquinol methylase: SMALA_4356.
- UDP-glucose <=> UDP-glucuronate. UDP-glucose + H2O + 2 NAD+ <=> UDP-glucuronate + 2 NADH + 2 H+ (R00286, EC 1.1.1.22). Catalysed by UDPglucose 6-dehydrogenase: SMALA_0573, SMALA_3155.
- Xylitol <=> D-Xylulose. Xylitol + NAD+ <=> D-Xylulose + NADH + H+ (R01896, EC 1.1.1.14). Catalysed by L-iditol 2-dehydrogenase: SMALA_2918, SMALA_7322, SMALA_7876.
- D-Xylulose <=> D-Xylulose 5-phosphate. ATP + D-Xylulose <=> ADP + D-Xylulose 5-phosphate (R01639, EC 2.7.1.17). Catalysed by xylulokinase: SMALA_2443, SMALA_6792, SMALA_7443, SMALA_7989.
- 4-Methylbenzyl alcohol <=> p-Tolualdehyde. 4-Methylbenzyl alcohol + NAD+ <=> p-Tolualdehyde + NADH + H+ (R05282, EC 1.1.1.90). Catalysed by aryl-alcohol dehydrogenase: SMALA_7955.
- 2-Methylbenzyl alcohol <=> 2-Methylbenzaldehyde. 2-Methylbenzyl alcohol + NAD+ <=> 2-Methylbenzaldehyde + NADH + H+ (R05348, EC 1.1.1.90). Catalysed by aryl-alcohol dehydrogenase: SMALA_7955.
- 3-Methylbenzyl alcohol <=> 3-Methylbenzaldehyde. 3-Methylbenzyl alcohol + NAD+ <=> 3-Methylbenzaldehyde + NADH + H+ (R05347, EC 1.1.1.90). Catalysed by aryl-alcohol dehydrogenase: SMALA_7955.
- (GlcA)1 (GlcNAc)1 (S)1 <=> (GlcA)1 (GlcNAc)1. G09660 + H2O <=> G02632 + Sulfate (R07819, EC 3.1.6.14). Catalysed by N-acetylglucosamine-6-sulfatase: SMALA_0905.
- 3,4-Dihydroxy-L-phenylalanine <=> 4,5-seco-Dopa. 3,4-Dihydroxy-L-phenylalanine + Oxygen <=> 4,5-seco-Dopa (R08836, EC 1.13.11.-). Catalysed by 4,5-DOPA dioxygenase extradiol: SMALA_4669.
- (Z)-But-2-ene-1,2,3-tricarboxylate <=> (2S,3R)-3-Hydroxybutane-1,2,3-tricarboxylate. (2S,3R)-3-Hydroxybutane-1,2,3-tricarboxylate <=> (Z)-But-2-ene-1,2,3-tricarboxylate + H2O (R04425, EC 4.2.1.99). Catalysed by aconitate hydratase A / 2-methylisocitrate dehydratase: SMALA_5871.
- L-Galactose <=> L-Galactono-1,4-lactone. L-Galactose + NAD+ <=> L-Galactono-1,4-lactone + NADH + H+ (R07675, EC 1.1.1.122). Catalysed by D-threo-aldose 1-dehydrogenase: SMALA_0955, SMALA_1458.
- Isopenicillin N <=> Penicillin N (R04147, EC 5.1.1.17). Catalysed by isopenicillin-N epimerase: SMALA_2490.
- Oxaloacetate <=> L-Aspartate. L-Aspartate + 2-Oxoglutarate <=> Oxaloacetate + L-Glutamate (R00355, EC 2.6.1.1). Catalysed by aspartate aminotransferase: SMALA_4421, SMALA_6134, SMALA_7927.
- Pyruvate <=> L-Alanine. L-Alanine + 2-Oxoglutarate <=> Pyruvate + L-Glutamate (R00258, EC 2.6.1.2). Catalysed by alanine-synthesizing transaminase: SMALA_4824.
- 5,10-Methylenetetrahydromethanopterin <=> 5-Methyl-5,6,7,8-tetrahydromethanopterin. 5,10-Methylenetetrahydromethanopterin + Reduced coenzyme F420 <=> 5-Methyl-5,6,7,8-tetrahydromethanopterin + Coenzyme F420 (R04464, EC 1.5.98.2). Catalysed by 5,10-methylenetetrahydromethanopterin reductase: SMALA_8438.
- Glycine <=> 5-Aminolevulinate. Succinyl-CoA + Glycine <=> 5-Aminolevulinate + CoA + CO2 (R00830, EC 2.3.1.37). Catalysed by 5-aminolevulinate synthase: SMALA_0323, SMALA_1253.
- Anthraniloyl-CoA <=> 2-Methylquinolin-4-ol. Anthraniloyl-CoA + 2 Malonyl-CoA <=> 2-Methylquinolin-4-ol + 3 CO2 + 3 CoA (R12049, EC 2.3.1.-). Catalysed by acyl carrier protein: SMALA_0306, SMALA_2384, SMALA_2902, SMALA_2915, SMALA_5804, SMALA_5811, SMALA_7616, SMALA_8105, SMALA_8537.
- Indoleglycerol phosphate <=> Indole. Indoleglycerol phosphate <=> Indole + D-Glyceraldehyde 3-phosphate (R02340, EC 4.2.1.20). Catalysed by tryptophan synthase alpha chain: SMALA_1963; tryptophan synthase beta chain: SMALA_1964.
- Acetate <=> Acetyl-CoA. ATP + Acetate + CoA <=> AMP + Diphosphate + Acetyl-CoA (R00235, EC 6.2.1.1). Catalysed by acetyl-CoA synthetase: SMALA_3676, SMALA_6018, SMALA_7286, SMALA_8282.
- D-Glucose 1-phosphate <=> UDP-glucose. UTP + D-Glucose 1-phosphate <=> Diphosphate + UDP-glucose (R00289, EC 2.7.7.9). Catalysed by UTP--glucose-1-phosphate uridylyltransferase: SMALA_4688.
- L-Gulonate <=> L-Gulono-1,4-lactone. L-Gulono-1,4-lactone + H2O <=> L-Gulonate (R02933, EC 3.1.1.17). Catalysed by gluconolactonase: SMALA_8278.
- 5,10-Methylenetetrahydrofolate <=> 5-Methyltetrahydrofolate. 5-Methyltetrahydrofolate + NAD+ <=> 5,10-Methylenetetrahydrofolate + NADH + H+ (R07168, EC 1.5.1.54). Catalysed by methylenetetrahydrofolate reductase (NADH): SMALA_2037.
- 2-Oxo-3-hydroxy-4-phosphobutanoate <=> O-Phospho-4-hydroxy-L-threonine. O-Phospho-4-hydroxy-L-threonine + 2-Oxoglutarate <=> 2-Oxo-3-hydroxy-4-phosphobutanoate + L-Glutamate (R05085, EC 2.6.1.52). Catalysed by phosphoserine aminotransferase: SMALA_3421.
- Pyridoxine phosphate <=> Pyridoxal phosphate. Pyridoxine phosphate + Oxygen <=> Hydrogen peroxide + Pyridoxal phosphate (R00278, EC 1.4.3.5). Catalysed by pyridoxamine 5'-phosphate oxidase: SMALA_3401, SMALA_4558.
- L-4-Hydroxyphenylglycine + L-Arginine + L-Serine <=> Nocardicin G. 5 ATP + 3 L-4-Hydroxyphenylglycine + L-Arginine + L-Serine + H2O <=> 5 AMP + 5 Diphosphate + Nocardicin G + L-4-Hydroxyphenylglycyl-L-arginine (R10880). Catalysed by MbtH protein: SMALA_0084, SMALA_0270, SMALA_2691, SMALA_5821, SMALA_6615, SMALA_7574, SMALA_7735, SMALA_7827, SMALA_8104, SMALA_8507.
- D-Galactonate <=> 2-Dehydro-3-deoxy-D-galactonate. D-Galactonate <=> 2-Dehydro-3-deoxy-D-galactonate + H2O (R03033, EC 4.2.1.6). Catalysed by galactonate dehydratase: SMALA_2394, SMALA_5858.
- O-Phospho-L-serine <=> N-[(2S)-2-Amino-2-carboxyethyl]-L-glutamate. O-Phospho-L-serine + L-Glutamate <=> N-[(2S)-2-Amino-2-carboxyethyl]-L-glutamate + Orthophosphate (R11705, EC 2.5.1.140). Catalysed by N-(2-amino-2-carboxyethyl)-L-glutamate synthase: SMALA_8107.
- L-Lysine <=> Cadaverine. L-Lysine <=> Cadaverine + CO2 (R00462, EC 4.1.1.18). Catalysed by lysine decarboxylase: SMALA_4657.
- Thiamin monophosphate <=> Thiamine. Thiamin monophosphate + H2O <=> Thiamine + Orthophosphate (R02135, EC 3.1.3.100). Catalysed by ribosome biogenesis GTPase / thiamine phosphate phosphatase: SMALA_5166, SMALA_5989.
- L-Tryptophan <=> Tryptamine. L-Tryptophan <=> Tryptamine + CO2 (R00685, EC 4.1.1.105, 4.1.1.28). Catalysed by aromatic-L-amino-acid/L-tryptophan decarboxylase: SMALA_8139.
- 2-trans,6-trans-Farnesal <=> Farnesoic acid. 2-trans,6-trans-Farnesal + NAD+ + H2O <=> Farnesoic acid + NADH + H+ (R08146, EC 1.2.1.3). Catalysed by aldehyde dehydrogenase (NAD+): SMALA_2264, SMALA_3246, SMALA_3599, SMALA_7669, SMALA_7883.
- (S)-Malate <=> Glyoxylate. (S)-Malate + CoA <=> Acetyl-CoA + H2O + Glyoxylate (R00472, EC 2.3.3.9). Catalysed by malate synthase: SMALA_6027.
- L-Threonine <=> 2-Oxobutanoate. L-Threonine <=> 2-Oxobutanoate + Ammonia (R00996, EC 4.3.1.19). Catalysed by threonine dehydratase: SMALA_0206, SMALA_1002, SMALA_4811.
- L-Cystathionine <=> L-Cysteine. L-Cystathionine + H2O <=> L-Cysteine + Ammonia + 2-Oxobutanoate (R01001, EC 4.4.1.1). Catalysed by cystathionine gamma-lyase: SMALA_3849.
- N-Acetyl-D-mannosamine 6-phosphate <=> N-Acetylneuraminate 9-phosphate. N-Acetylneuraminate 9-phosphate + Orthophosphate <=> N-Acetyl-D-mannosamine 6-phosphate + Phosphoenolpyruvate + H2O (R04435, EC 2.5.1.56). Catalysed by N-acetylneuraminate synthase: SMALA_3271.
- D-Glyceraldehyde 3-phosphate <=> (5-Formylfuran-3-yl)methyl phosphate. (5-Formylfuran-3-yl)methyl phosphate + Orthophosphate + 2 H2O <=> 2 D-Glyceraldehyde 3-phosphate (R10935, EC 4.2.3.153). Catalysed by (5-formylfuran-3-yl)methyl phosphate synthase: SMALA_7956.
- L-Tyrosine <=> Tyramine. L-Tyrosine <=> Tyramine + CO2 (R00736, EC 4.1.1.28). Catalysed by aromatic-L-amino-acid/L-tryptophan decarboxylase: SMALA_8139.
- Very-long-chain acyl-CoA <=> Very-long-chain alpha-carboxyacyl-CoA. ATP + Very-long-chain acyl-CoA + HCO3- <=> ADP + Orthophosphate + Very-long-chain alpha-carboxyacyl-CoA (R13256, EC 6.4.1.-). Catalysed by acetyl-CoA/propionyl-CoA/long-chain acyl-CoA carboxylase, biotin carboxylase, biotin carboxyl carrier protein: SMALA_2808, SMALA_1298, SMALA_2896, SMALA_3235; propionyl-CoA/long-chain acyl-CoA carboxylase carboxyl transferase subunit: SMALA_3230; acyl-CoA carboxylase epsilon subunit: SMALA_3231.
- Trehalose monomycolate <=> Trehalose dimycolate. 2 Trehalose monomycolate <=> alpha,alpha-Trehalose + Trehalose dimycolate (R13277, EC 2.3.1.122). Catalysed by diacylglycerol O-acyltransferase / trehalose O-mycolyltransferase / mycolyltransferase Ag85: SMALA_4346.
- Trehalose monomycolate <=> mAGP. Trehalose monomycolate + AGP <=> alpha,alpha-Trehalose + mAGP (R13278, EC 2.3.1.-). Catalysed by diacylglycerol O-acyltransferase / trehalose O-mycolyltransferase / mycolyltransferase Ag85: SMALA_4346.
- Trehalose monomycolate + D-Glucose <=> Glucose monomycolate. Trehalose monomycolate + D-Glucose <=> alpha,alpha-Trehalose + Glucose monomycolate (R13280, EC 2.3.1.-). Catalysed by diacylglycerol O-acyltransferase / trehalose O-mycolyltransferase / mycolyltransferase Ag85: SMALA_4346.
- (2R)-3-Sulfolactate <=> 3-Sulfopyruvate. (2R)-3-Sulfolactate + NAD+ <=> 3-Sulfopyruvate + NADH + H+ (R07136, EC 1.1.1.37). Catalysed by malate dehydrogenase: SMALA_3333.
- 3-Oxopropanoate <=> Acetyl-CoA. 3-Oxopropanoate + CoA + NAD+ <=> Acetyl-CoA + CO2 + NADH + H+ (R00705, EC 1.2.1.18, 1.2.1.27). Catalysed by malonate-semialdehyde dehydrogenase (acetylating) / methylmalonate-semialdehyde dehydrogenase: SMALA_2742.
- 3-Oxopropanoate <=> Acetyl-CoA. 3-Oxopropanoate + CoA + NADP+ <=> Acetyl-CoA + CO2 + NADPH + H+ (R00706, EC 1.2.1.18). Catalysed by malonate-semialdehyde dehydrogenase (acetylating) / methylmalonate-semialdehyde dehydrogenase: SMALA_2742.
- Reduced FMN <=> FMN. Reduced FMN + NAD+ <=> FMN + NADH + H+ (R05705, EC 1.5.1.-). Catalysed by flavin reductase ActVB: SMALA_1304, SMALA_1311.
- Cyclohexane-1-carboxylate <=> Cyclohexane-1-carbonyl-CoA. Cyclohexane-1-carboxylate + CoA + ATP <=> Cyclohexane-1-carbonyl-CoA + AMP + Diphosphate (R05620, EC 6.2.1.-). Catalysed by cyclohexanecarboxylate-CoA ligase: SMALA_1352.
- Ascorbate <=> L-Ascorbate 6-phosphate. Protein N(pi)-phospho-L-histidine + Ascorbate <=> Protein histidine + L-Ascorbate 6-phosphate (R07671, EC 2.7.1.194). Catalysed by ascorbate PTS system EIIC component: SMALA_0210.
- (GalNAc)2 (GlcA)1 (S)1 <=> DWA-2. G13043 + H2O <=> DWA-2 + N-Acetylgalactosamine (R07824, EC 3.2.1.35). Catalysed by hyaluronoglucosaminidase: SMALA_0277, SMALA_2653.
- Acetoacetate <=> (R)-3-Hydroxybutanoate. (R)-3-Hydroxybutanoate + NAD+ <=> Acetoacetate + NADH + H+ (R01361, EC 1.1.1.30). Catalysed by 3-hydroxybutyrate dehydrogenase: SMALA_0749.
- dTDP-4-oxo-6-deoxy-D-glucose <=> dTDP-3,4-dioxo-2,6-dideoxy-D-glucose. dTDP-4-oxo-6-deoxy-D-glucose <=> dTDP-3,4-dioxo-2,6-dideoxy-D-glucose + H2O (R05518, EC 4.2.1.159). Catalysed by dTDP-4-dehydro-6-deoxy-alpha-D-glucopyranose 2,3-dehydratase: SMALA_7128.
- dTDP-3,4-dioxo-2,6-dideoxy-D-glucose <=> dTDP-4-oxo-2,6-dideoxy-D-allose. dTDP-3,4-dioxo-2,6-dideoxy-D-glucose + NADPH + H+ <=> dTDP-4-oxo-2,6-dideoxy-D-allose + NADP+ (R11051, EC 1.1.1.-). Catalysed by NDP-hexose C3-ketoreductase / dTDP-4-oxo-2-deoxy-alpha-D-pentos-2-ene 2,3-reductase: SMALA_6642, SMALA_7127.
- Aminoacrylate <=> 3-Oxopropanoate. Aminoacrylate + H2O <=> 3-Oxopropanoate + Ammonia (R09983, EC 3.5.1.-). Catalysed by aminoacrylate hydrolase: SMALA_8352.
- 3-Aminopropanal <=> beta-Alanine. 3-Aminopropanal + NAD+ + H2O <=> beta-Alanine + NADH + H+ (R00904, EC 1.2.1.3). Catalysed by aldehyde dehydrogenase (NAD+): SMALA_2264, SMALA_3246, SMALA_3599, SMALA_7669, SMALA_7883.
- L-Aspartate <=> (2S)-2-Nitrobutanedioate. L-Aspartate + 3 NADPH + 3 H+ + 3 Oxygen <=> (2S)-2-Nitrobutanedioate + 3 NADP+ + 4 H2O (R12907, EC 1.14.13.248). Catalysed by L-aspartate N-monooxygenase (nitrosuccinate-forming): SMALA_1625, SMALA_2310.
- (2S)-2-Nitrobutanedioate <=> Nitrite. (2S)-2-Nitrobutanedioate <=> Fumarate + Nitrite (R12947, EC 4.3.99.5). Catalysed by nitrosuccinate lyase: SMALA_1626.
- 8-Amino-7-(carboxyamino)nonanoate <=> Dethiobiotin. 8-Amino-7-(carboxyamino)nonanoate + ATP <=> Dethiobiotin + ADP + Orthophosphate (R12934, EC 6.3.3.3). Catalysed by dethiobiotin synthetase: SMALA_6863.
- UDP-N-acetyl-alpha-D-glucosamine <=> UDP-N-acetyl-2-amino-2-deoxy-D-glucuronate. UDP-N-acetyl-alpha-D-glucosamine + 2 NAD+ + H2O <=> UDP-N-acetyl-2-amino-2-deoxy-D-glucuronate + 2 NADH + 2 H+ (R00421, EC 1.1.1.136). Catalysed by UDP-N-acetyl-D-glucosamine dehydrogenase: SMALA_4534.
- Decaprenol phosphate + UDP-N-acetyl-D-glucosamine <=> GlcNAc-pyrophosphoryldecaprenol. UDP-N-acetyl-D-glucosamine + Decaprenol phosphate <=> UMP + GlcNAc-pyrophosphoryldecaprenol (R12075, EC 2.7.8.35). Catalysed by UDP-GlcNAc:undecaprenyl-phosphate/decaprenyl-phosphate GlcNAc-1-phosphate transferase: SMALA_5310.
- GDP-4-dehydro-6-deoxy-D-mannose <=> GDP-4-amino-4,6-dideoxy-alpha-D-mannose. GDP-4-amino-4,6-dideoxy-alpha-D-mannose + 2-Oxoglutarate <=> GDP-4-dehydro-6-deoxy-D-mannose + L-Glutamate (R10460, EC 2.6.1.102). Catalysed by perosamine synthetase: SMALA_6000, SMALA_6649.
- 1D-myo-Inositol 3-phosphate <=> myo-Inositol. 1D-myo-Inositol 3-phosphate + H2O <=> myo-Inositol + Orthophosphate (R01187, EC 3.1.3.25). Catalysed by myo-inositol-1(or 4)-monophosphatase: SMALA_0565, SMALA_5029, SMALA_5761.
- 5-Hydroxy-L-tryptophan <=> Serotonin. 5-Hydroxy-L-tryptophan <=> Serotonin + CO2 (R02701, EC 4.1.1.28). Catalysed by aromatic-L-amino-acid/L-tryptophan decarboxylase: SMALA_8139.
- 3,4-Dihydroxy-L-phenylalanine <=> Dopamine. 3,4-Dihydroxy-L-phenylalanine <=> Dopamine + CO2 (R02080, EC 4.1.1.28). Catalysed by aromatic-L-amino-acid/L-tryptophan decarboxylase: SMALA_8139.
- L-Arginine <=> Guanidinoacetate. L-Arginine + Glycine <=> L-Ornithine + Guanidinoacetate (R00565, EC 2.1.4.1). Catalysed by glycine amidinotransferase: SMALA_7755, SMALA_7768.
- 2-Oxo-2,3-dihydrofuran-5-acetate <=> 3-Oxoadipate. 2-Oxo-2,3-dihydrofuran-5-acetate + H2O <=> 3-Oxoadipate (R02991, EC 3.1.1.24). Catalysed by 3-oxoadipate enol-lactonase / 4-carboxymuconolactone decarboxylase: SMALA_2485, SMALA_6052.
- 1-Acyl-sn-glycerol 3-phosphate <=> Phosphatidate. Phosphatidate + CoA <=> 1-Acyl-sn-glycerol 3-phosphate + Acyl-CoA (R02241, EC 2.3.1.51). Catalysed by 1-acyl-sn-glycerol-3-phosphate acyltransferase: SMALA_1714, SMALA_2056, SMALA_3714, SMALA_6428.
- 1,2-Diacyl-sn-glycerol <=> Triacylglycerol. Triacylglycerol + CoA <=> 1,2-Diacyl-sn-glycerol + Acyl-CoA (R02251, EC 2.3.1.20). Catalysed by wax synthase / diacylglycerol O-acyltransferase: SMALA_6742; diacylglycerol O-acyltransferase / trehalose O-mycolyltransferase / mycolyltransferase Ag85: SMALA_4346.
- 2-Hydroxy-5-methyl-1-naphthoate <=> 2,7-Dihydroxy-5-methyl-1-naphthoate. 2-Hydroxy-5-methyl-1-naphthoate + 2 Reduced ferredoxin + 2 H+ + Oxygen <=> 2,7-Dihydroxy-5-methyl-1-naphthoate + 2 Oxidized ferredoxin + H2O (R10796, EC 1.14.15.31). Catalysed by 2-hydroxy-5-methyl-1-naphthoate 7-hydroxylase: SMALA_2464, SMALA_5783.
- (S)-beta-Tyrosyl-[pcp] <=> (S)-3-Chloro-beta-tyrosyl-[pcp]. (S)-beta-Tyrosyl-[pcp] + FADH2 + Cl- + Oxygen + H+ <=> (S)-3-Chloro-beta-tyrosyl-[pcp] + FAD + 2 H2O (R11368, EC 1.14.19.-). Catalysed by FAD-dependent halogenase: SMALA_7763.
- 1,6-Anhydro-N-acetyl-beta-muramate <=> N-Acetylmuramic acid 6-phosphate. ATP + 1,6-Anhydro-N-acetyl-beta-muramate + H2O <=> ADP + N-Acetylmuramic acid 6-phosphate (R12755, EC 2.7.1.170). Catalysed by anhydro-N-acetylmuramic acid kinase: SMALA_7223.
- Prephenate <=> 3-(4-Hydroxyphenyl)pyruvate. Prephenate + NAD+ <=> 3-(4-Hydroxyphenyl)pyruvate + CO2 + NADH + H+ (R01728, EC 1.3.1.12). Catalysed by prephenate dehydrogenase: SMALA_1716.
- Benzyl alcohol <=> Benzaldehyde. Benzyl alcohol + NAD+ <=> Benzaldehyde + NADH + H+ (R01763, EC 1.1.1.90). Catalysed by aryl-alcohol dehydrogenase: SMALA_7955.
- Pectin <=> Pectate. Pectin + n H2O <=> n Methanol + Pectate (R02362, EC 3.1.1.11). Catalysed by pectinesterase: SMALA_7445.
- Phthalate <=> cis-4,5-Dihydroxycyclohexa-1(6),2-diene-1,2-dicarboxylate. Phthalate + Oxygen + NADH + H+ <=> cis-4,5-Dihydroxycyclohexa-1(6),2-diene-1,2-dicarboxylate + NAD+ (R03630, EC 1.14.12.7). Catalysed by phthalate 4,5-dioxygenase: SMALA_7807.
- 4,5-Dihydroxyphthalate <=> 3,4-Dihydroxybenzoate. 4,5-Dihydroxyphthalate <=> 3,4-Dihydroxybenzoate + CO2 (R01635, EC 4.1.1.55). Catalysed by 4,5-dihydroxyphthalate decarboxylase: SMALA_3532, SMALA_7792, SMALA_7812.
- (R)-2-Aza-beta-tyrosyl-[pcp] <=> (R)-2-Aza-3-chloro-beta-tyrosyl-[pcp]. (R)-2-Aza-beta-tyrosyl-[pcp] + FADH2 + Cl- + Oxygen + H+ <=> (R)-2-Aza-3-chloro-beta-tyrosyl-[pcp] + FAD + 2 H2O (R11393, EC 1.14.19.-). Catalysed by FAD-dependent halogenase: SMALA_7763.
- L-Arogenate <=> L-Phenylalanine. L-Arogenate <=> L-Phenylalanine + H2O + CO2 (R00691, EC 4.2.1.51, 4.2.1.91). Catalysed by cyclohexadienyl dehydratase: SMALA_6043; prephenate dehydratase: SMALA_3814.
- N-Acetyl-D-mannosamine <=> N-Acetylneuraminate. N-Acetylneuraminate + Orthophosphate <=> N-Acetyl-D-mannosamine + Phosphoenolpyruvate + H2O (R01804, EC 2.5.1.56). Catalysed by N-acetylneuraminate synthase: SMALA_3271.
- L-Glutamate 5-semialdehyde <=> L-Glutamate. L-Glutamate 5-semialdehyde + NADP+ + H2O <=> L-Glutamate + NADPH + H+ (R13148, EC 1.2.1.88). Catalysed by 1-pyrroline-5-carboxylate dehydrogenase: SMALA_5495.
- O-Acetyl-L-serine + Hydrogen sulfide <=> L-Cysteine. O-Acetyl-L-serine + Hydrogen sulfide <=> L-Cysteine + Acetate (R00897, EC 2.5.1.47). Catalysed by cysteine synthase: SMALA_0768.
- Starch <=> D-Glucose 1-phosphate. Starch + Orthophosphate <=> Amylose + D-Glucose 1-phosphate (R02111, EC 2.4.1.1). Catalysed by glycogen phosphorylase: SMALA_5403; 4-alpha-glucanotransferase: SMALA_2651; pullulanase: SMALA_2142.
- UDP-N-acetyl-alpha-D-glucosamine <=> UDP-N-acetyl-D-mannosamine (R00420, EC 5.1.3.14). Catalysed by UDP-N-acetylglucosamine 2-epimerase (non-hydrolysing): SMALA_0282.
- Hexadecanoic acid <=> Palmitoyl-CoA. ATP + Hexadecanoic acid + CoA <=> AMP + Palmitoyl-CoA + Diphosphate (R01280, EC 6.2.1.3). Catalysed by long-chain-fatty-acid---CoA ligase: SMALA_0325, SMALA_0717, SMALA_0726, SMALA_1255, SMALA_1312, SMALA_1607, SMALA_2065, SMALA_2571, SMALA_2700, SMALA_4958, SMALA_6175, SMALA_7500, SMALA_8505.
- Ubiquinone + NADH + H+ => Ubiquinol + NAD+. Ubiquinone + NADH + H+ + 4 H+ <=> Ubiquinol + NAD+ + 4 H+ (R11945, EC 7.1.1.2). Catalysed by NADH-quinone oxidoreductase subunit A: SMALA_4361, SMALA_4394; NADH-quinone oxidoreductase subunit B: SMALA_4362, SMALA_4395; NADH-quinone oxidoreductase subunit C: SMALA_4363, SMALA_4396; NADH-quinone oxidoreductase subunit D: SMALA_3569, SMALA_4364; NADH-quinone oxidoreductase subunit E: SMALA_4365; NADH-quinone oxidoreductase subunit F: SMALA_4366, SMALA_6187; NADH-quinone oxidoreductase subunit G: SMALA_4367; NADH-quinone oxidoreductase subunit H: SMALA_4368, SMALA_4397; NADH-quinone oxidoreductase subunit I: SMALA_4369, SMALA_4398; NADH-quinone oxidoreductase subunit J: SMALA_4370, SMALA_4399; NADH-quinone oxidoreductase subunit K: SMALA_4371, SMALA_4400; NADH-quinone oxidoreductase subunit L: SMALA_4372, SMALA_4401; NADH-quinone oxidoreductase subunit M: SMALA_4373, SMALA_4402; NADH-quinone oxidoreductase subunit N: SMALA_4374, SMALA_4403.
- D-Ribose 5-phosphate <=> 5-Phospho-alpha-D-ribose 1-diphosphate. ATP + D-Ribose 5-phosphate <=> AMP + 5-Phospho-alpha-D-ribose 1-diphosphate (R01049, EC 2.7.6.1). Catalysed by ribose-phosphate pyrophosphokinase: SMALA_4749.
- D-Ribose 5-phosphate + D-Glyceraldehyde 3-phosphate + L-Glutamine <=> Pyridoxal phosphate. D-Ribose 5-phosphate + D-Glyceraldehyde 3-phosphate + L-Glutamine <=> Pyridoxal phosphate + L-Glutamate + 3 H2O + Orthophosphate (R10089, EC 4.3.3.6). Catalysed by pyridoxal 5'-phosphate synthase pdxS subunit: SMALA_6495; pyridoxal 5'-phosphate synthase pdxT subunit: SMALA_6496.
- 2-Oxoadipate <=> Glutaryl-CoA. 2-Oxoadipate + CoA + NAD+ <=> Glutaryl-CoA + CO2 + NADH + H+ (R01933, EC 1.2.1.-). Catalysed by dihydrolipoyl dehydrogenase: SMALA_2103, SMALA_7386; 2-oxoglutarate dehydrogenase E2 component (dihydrolipoamide succinyltransferase): SMALA_0076.
- 3-Dehydroshikimate <=> 3,4-Dihydroxybenzoate. 3-Dehydroshikimate <=> 3,4-Dihydroxybenzoate + H2O (R01627, EC 4.2.1.118). Catalysed by 3-dehydroshikimate dehydratase: SMALA_4904.
- Cadaverine <=> N-Hydroxycadaverine. Cadaverine + FADH2 + Oxygen <=> N-Hydroxycadaverine + FAD + H2O (R13598, EC 1.14.13.-). Catalysed by putrescine/cadaverine/1,3-diaminopropane N-hydroxylase: SMALA_1944, SMALA_4656.
- N-Hydroxycadaverine <=> N1-Hydroxy-N1-succinylcadaverine. N-Hydroxycadaverine + Succinyl-CoA <=> N1-Hydroxy-N1-succinylcadaverine + CoA (R13599, EC 2.3.1.-). Catalysed by hydroxycadaverine acyltransferase: SMALA_4655.
- 6-Deoxy-6-sulfo-D-fructose <=> 6-Deoxy-6-sulfo-D-fructose 1-phosphate. ATP + 6-Deoxy-6-sulfo-D-fructose <=> ADP + 6-Deoxy-6-sulfo-D-fructose 1-phosphate (R10970, EC 2.7.1.184). Catalysed by sulfofructose kinase: SMALA_8089.
- Malonyl-[acyl-carrier protein] + Hexadecanoyl-[acp] <=> 3-Oxostearoyl-[acp]. Hexadecanoyl-[acp] + Malonyl-[acyl-carrier protein] <=> 3-Oxostearoyl-[acp] + Acyl-carrier protein + CO2 (R07762, EC 2.3.1.179). Catalysed by 3-oxoacyl-[acyl-carrier-protein] synthase II: SMALA_2385, SMALA_2904, SMALA_2909, SMALA_2910, SMALA_2912, SMALA_2913, SMALA_2914, SMALA_5805, SMALA_5807, SMALA_8112, SMALA_8113, SMALA_8114, SMALA_8115.
- 3-Oxostearoyl-[acp] <=> (3R)-3-Hydroxyoctadecanoyl-[acyl-carrier protein]. 3-Oxostearoyl-[acp] + NADPH + H+ <=> (3R)-3-Hydroxyoctadecanoyl-[acyl-carrier protein] + NADP+ (R07763, EC 1.1.1.100). Catalysed by 3-oxoacyl-[acyl-carrier protein] reductase: SMALA_0348, SMALA_0546, SMALA_0632, SMALA_1219, SMALA_1794, SMALA_2765, SMALA_2868, SMALA_2899, SMALA_4673, SMALA_5814, SMALA_7149, SMALA_8046, SMALA_8109, SMALA_8123, SMALA_8277.
- (3R)-3-Hydroxyoctadecanoyl-[acyl-carrier protein] <=> (2E)-Octadecenoyl-[acp]. (3R)-3-Hydroxyoctadecanoyl-[acyl-carrier protein] <=> (2E)-Octadecenoyl-[acp] + H2O (R07764, EC 2.3.1.-, 4.2.1.-). Catalysed by 3-hydroxyacyl-[acyl-carrier-protein] dehydratase: SMALA_2900, SMALA_2901, SMALA_5812, SMALA_5813, SMALA_8110, SMALA_8111.
- (2E)-Octadecenoyl-[acp] <=> Octadecanoyl-[acyl-carrier protein]. (2E)-Octadecenoyl-[acp] + NADH + H+ <=> Octadecanoyl-[acyl-carrier protein] + NAD+ (R07765, EC 1.3.1.9). Catalysed by enoyl-[acyl-carrier protein] reductase II: SMALA_0835.
- Octanoic acid <=> [Lipoyl-carrier protein E2]-N6-octanoyl-L-lysine. ATP + Octanoic acid + Lipoyl-carrier protein E2 <=> [Lipoyl-carrier protein E2]-N6-octanoyl-L-lysine + AMP + Diphosphate (R12429, EC 6.3.1.20). Catalysed by lipoate---protein ligase: SMALA_0426.
- Retinol <=> Retinal. Retinol + NAD+ <=> Retinal + NADH + H+ (R02124, EC 1.1.1.1). Catalysed by S-(hydroxymethyl)glutathione dehydrogenase / alcohol dehydrogenase: SMALA_2251; alcohol dehydrogenase, propanol-preferring: SMALA_1058, SMALA_2690.
- CoA <=> Acyl-carrier protein. CoA + Apo-[acyl-carrier protein] <=> Adenosine 3',5'-bisphosphate + Acyl-carrier protein (R01625, EC 2.7.8.7, 2.7.8.-). Catalysed by holo-[acyl-carrier protein] synthase: SMALA_4492; 4'-phosphopantetheinyl transferase: SMALA_2894, SMALA_6114.
- Acyl-carrier protein <=> Pantetheine 4'-phosphate. Acyl-carrier protein + H2O <=> Pantetheine 4'-phosphate + Apo-[acyl-carrier protein] (R01623, EC 3.1.4.14). Catalysed by [acyl-carrier-protein] phosphodiesterase: SMALA_7139.
- Hexadecanoyl-[acp] <=> Hexadecenoyl-[acyl-carrier protein]. Hexadecanoyl-[acp] + 2 Reduced ferredoxin + Oxygen + 2 H+ <=> Hexadecenoyl-[acyl-carrier protein] + 2 Oxidized ferredoxin + 2 H2O (R08161, EC 1.14.19.2). Catalysed by acyl-[acyl-carrier protein] desaturase: SMALA_2648.
- Acetoacetyl-CoA <=> Acetoacetate. ATP + Acetoacetate + CoA <=> AMP + Diphosphate + Acetoacetyl-CoA (R01357, EC 6.2.1.16). Catalysed by acetoacetyl-CoA synthetase: SMALA_0669, SMALA_8232.
